One subsystem of Lactobacillus_rhamnosus (ChildrenGutMicrobialGEMs), a genome-scale metabolic model of Lacticaseibacillus rhamnosus: 6 reactions.

1. ATP:pyridoxal 5'-phosphotransferase, EC 2.7.1.35
   ATP + Pyridoxal <=> ADP + Pyridoxal phosphate  (cyrosol)

2. ATP:pyridoxal 5'-phosphotransferase, EC 2.7.1.35
   ATP + PM <=> ADP + Pyridoxamine phosphate  (cyrosol)

3. ATP:pyridoxal 5'-phosphotransferase, EC 2.7.1.-
   ATP + Pyridoxol <=> ADP + Pyridoxine phosphate  (cyrosol)

4. O-Phospho-4-hydroxy-L-threonine phospho-lyase (adding water), EC 4.2.3.1
   H2O + 4-(Phosphonooxy)-threonine => H+ + Phosphate + 4-Hydroxy-L-threonine  (cyrosol)

5. D-erythrose 4-phosphate:NAD+ oxidoreductase, EC 1.2.1.72
   H2O + NAD + D-Erythrose4-phosphate => 2 H+ + NADH + 4-Phosphoerythronate  (cyrosol)

6. rxn05116
   H+ + 2-Amino-3-oxo-4-phosphonooxybutyrate => CO2 + 3-Amino-2-oxopropyl phosphate  (cyrosol)
   Genes: unknown gene

Subsystem: Vitamin B6 metabolism